One subsystem of AGORA2 Escherichia coli MP020980 2, a genome-scale metabolic model of Escherichia coli MP020980 2, version 2.01: 32 reactions and 37 genes.

- 2 isobutyryl-CoA(4-) + O2 => 2 2-Methylprop-2-enoyl-CoA + 2 H2O in the cytosol. acyl-CoA dehydrogenase (Isobutiryl-CoA) (EC 1.3.8.1), encoded by ECMP0209802_RS22085. MetaNetX MNXR428.
- L-leucine <=> (3R)-beta-Leucine in the cytosol. (2S)-alpha-Leucine 2,3-aminomutase, encoded by ECMP0209802_RS11090.
- (R)-2,3-Dihydroxy-3-methylbutanoate => 3-methyl-2-oxobutanoate + H2O in the cytosol. dihydroxy-acid dehydratase (2,3-dihydroxy-3-methylbutanoate) (EC 4.2.1.9), encoded by 1116139.3.4645.peg. MetaNetX MNXR68691.
- 3-Carboxy-3-hydroxy-4-methylpentanoate + CoA + H+ <=> 3-methyl-2-oxobutanoate + Acetyl-CoA + H2O in the cytosol. 3-methyl-2-oxobutanoate synthase (EC 2.3.3.13, 4.1.3.12), encoded by 1116139.3.448.peg. MetaNetX MNXR3135.
- 2-Oxoglutarate + L-valine <=> 3-methyl-2-oxobutanoate + L-glutamate in the cytosol. Valine Transaminase (EC 2.6.1.42, 2.6.1.6), encoded by 1116139.3.4644_18.peg. KEGG R01214; MetaNetX MNXR96230.
- Pyruvate + L-valine <=> 3-methyl-2-oxobutanoate + L-alanine in the cytosol. Valine-pyruvate aminotransferase, reversible (EC 2.6.1.66), encoded by 1116139.3.4444.peg. MetaNetX MNXR5342.
- 2-Oxoglutarate + L-isoleucine <=> 3-methyl-2-oxopentanoate + L-glutamate in the cytosol. Isoleucine Transaminase (EC 2.6.1.42), encoded by 1116139.3.4644_18.peg. Rhea 24804; KEGG R02199; MetaNetX MNXR96228.
- 3-methyl-2-oxopentanoate + CoA + NAD+ => 2-methylbutanoyl-CoA(4-) + CO2 + NADH in the cytosol. 2-oxoisovalerate dehydrogenase (acylating; 3-methyl-2-oxopentanoate) (EC 1.2.1.25), no gene assigned. MetaNetX MNXR79602.
- 2 2-methylbutanoyl-CoA(4-) + O2 => 2 2-methylcrotonoyl-CoA(4-) + 2 H2O in the cytosol. (S)-2-methylbutanoyl-CoA:oxygen 2,3-oxidoreductase (EC 1.3.8.1), encoded by ECMP0209802_RS22085. MetaNetX MNXR79601.
- 2-Oxoglutarate + L-leucine <=> 4-methyl-2-oxopentanoate + L-glutamate in the cytosol. Leucine Transaminase (EC 2.6.1.42, 2.6.1.6, 2.6.1.67), encoded by 1116139.3.4644_18.peg. Rhea 18324; KEGG R01090; MetaNetX MNXR96229.
- 4-methyl-2-oxopentanoate + CoA + NAD+ <=> CO2 + Isovaleryl-CoA + NADH in the cytosol. 2-oxoisovalerate dehydrogenase (acylating; 4-methyl-2-oxopentaoate) (EC 1.2.1.25), no gene assigned. MetaNetX MNXR3955.
- 3-hydroxy-2-methylpropanoate + NAD+ => 2-methyl-3-oxopropanoate + H+ + NADH in the cytosol. 3 hydroxyisobutyrate dehydrogenase (EC 1.1.1.31), encoded by ECMP0209802_RS03250 or ECMP0209802_RS10745. MetaNetX MNXR2960.
- D-erythro-3-Methylmalate + NAD+ => 2-Oxobutanoate + CO2 + NADH in the cytosol. (2R,3S)-3-methylmalate:NAD+ oxidoreductase, encoded by 1116139.3.447.peg.
- 2-Oxobutanoate + Hydroxy ethyl Thiamin diphosphate <=> (S)-2-Aceto-2-hydroxybutanoate + Thiamine diphosphate in the cytosol. (S)-2-Aceto-2-hydroxybutanoate pyruvate-lyase (carboxylating) (EC 2.2.1.6), encoded by 1116139.3.453_6.peg or 1116139.3.454_7.peg or 1116139.3.4548_7.peg or 1116139.3.4549_6.peg or 1116139.3.4642_6.peg or 1116139.3.4643_7.peg. MetaNetX MNXR79679.
- (S)-2-Aceto-2-hydroxybutanoate <=> (R)-3-Hydroxy-3-methyl-2-oxopentanoate in the cytosol. (S)-2-Aceto-2-hydroxybutanoate isomerase (EC 1.1.1.86, 5.4.99.3), encoded by (WP_001296985.1 or ECMP0209802_RS03595) or (WP_001296985.1 or ECMP0209802_RS03595). MetaNetX MNXR76597.
- (R)-2,3-Dihydroxy-3-methylpentanoate + NADP+ <=> (R)-3-Hydroxy-3-methyl-2-oxopentanoate + H+ + NADPH in the cytosol. (R)-2,3-Dihydroxy-3-methylpentanoate:NADP+ oxidoreductase (EC 1.1.1.86), encoded by (ECMP0209802_RS03595 or WP_001296985.1) or (ECMP0209802_RS03595 or WP_001296985.1). MetaNetX MNXR83171.
- (S)-2-Aceto-2-hydroxybutanoate + H+ + NADPH <=> (R)-2,3-Dihydroxy-3-methylpentanoate + NADP+ in the cytosol. ketol-acid reductoisomerase (2-Acetolactate) (EC 1.1.1.86), encoded by 1116139.3.4648.peg.
- (R)-2,3-Dihydroxy-3-methylpentanoate => 3-methyl-2-oxopentanoate + H2O in the cytosol. Dihydroxy-acid dehydratase (2,3-dihydroxy-3-methylpentanoate) (EC 4.2.1.9), encoded by 1116139.3.4645.peg. MetaNetX MNXR79704.
- H+ + Pyruvate + Thiamine diphosphate => CO2 + Hydroxy ethyl Thiamin diphosphate in the cytosol. pyruvatethiamin diphosphate acetaldehydetransferase (EC 2.2.1.6), encoded by ((ECMP0209802_RS03625 or ECMP0209802_RS22945 or ECMP0209802_RS04075) and (ECMP0209802_RS04080 or ECMP0209802_RS22940 or WP_001252744.1 or ECMP0209802_RS03620)) or (WP_001402017.1 or ECMP0209802_RS22775) or WP_000168480.1. MetaNetX MNXR73600.
- (S)-2-Acetolactate + Thiamine diphosphate <=> Hydroxy ethyl Thiamin diphosphate + Pyruvate in the cytosol. 2-Acetolactate pyruvate-lyase (carboxylating) (EC 2.2.1.6), encoded by 1116139.3.453_6.peg or 1116139.3.454_7.peg or 1116139.3.4548_7.peg or 1116139.3.4549_6.peg or 1116139.3.4642_6.peg or 1116139.3.4643_7.peg. MetaNetX MNXR70454.
- H+ + 2 Pyruvate => (S)-2-Acetolactate + CO2 in the cytosol. acetolactate synthase (EC 2.2.1.6), encoded by WP_000168480.1. MetaNetX MNXR68259.
- (S)-2-Acetolactate <=> 2-Oxo-3-hydroxyisovalerate in the cytosol. (S)-2-Acetolactate isomerase (EC 5.4.99.3, 1.1.1.86), encoded by 1116139.3.4648.peg. MetaNetX MNXR74397.
- (R)-2,3-Dihydroxy-3-methylbutanoate + NADP+ <=> 2-Oxo-3-hydroxyisovalerate + H+ + NADPH in the cytosol. ketol-acid reductoisomerase (2,3-dihydroxy-3-methylbutanoate) (EC 1.1.1.86), encoded by 1116139.3.4648.peg. MetaNetX MNXR74267.
- (R)-2,3-Dihydroxy-3-methylbutanoate + NADP+ <=> (S)-2-Acetolactate + H+ + NADPH in the cytosol. ketol-acid reductoisomerase (2,3-dihydroxy-3-methylbutanoate) (EC 1.1.1.86), encoded by 1116139.3.4648.peg. MetaNetX MNXR69294.
- S-Acetyldihydrolipoamide + Thiamine diphosphate => Hydroxy ethyl Thiamin diphosphate + lipoamide in the cytosol. Lipoamide synthase (EC 1.2.4.1), encoded by WP_001402017.1 or ECMP0209802_RS22775. MetaNetX MNXR79609.
- 3-Carboxy-2-hydroxy-4-methylpentanoate + NAD+ <=> 3-Carboxy-4-methyl-2-oxopentanoate + H+ + NADH in the cytosol. 3-isopropylmalate dehydrogenase (EC 1.1.1.85), encoded by 1116139.3.447.peg. MetaNetX MNXR3132.
- 3-Carboxy-4-methyl-2-oxopentanoate + H+ => 4-methyl-2-oxopentanoate + CO2 in the cytosol. 2-Oxo-4-methyl-3-carboxypentanoate decarboxylation (EC 1.1.1.85), no gene assigned. MetaNetX MNXR3962.
- 3-Carboxy-2-hydroxy-4-methylpentanoate <=> 2-Isopropylmaleate + H2O in the cytosol. 3-isopropylmalate dehydratase (EC 4.2.1.33), encoded by 1116139.3.445_16.peg or 1116139.3.446_15.peg. MetaNetX MNXR3134.
- 2-Isopropylmaleate + H2O <=> 3-Carboxy-3-hydroxy-4-methylpentanoate in the cytosol. 2-isopropylmalate hydratase (EC 4.2.1.33), encoded by 1116139.3.445_16.peg or 1116139.3.446_15.peg. MetaNetX MNXR3133.
- 2-methylacetoacetyl-CoA(4-) + CoA => Acetyl-CoA + Propanoyl-CoA in the cytosol. 2-Methylacetyl-CoA thiolase (EC 2.3.1.16), encoded by ECMP0209802_RS11275 or ECMP0209802_RS03255 or WP_000438743.1 or WP_000531953.1 or ECMP0209802_RS10740. MetaNetX MNXR342.
- H+ + (S)-methylmalonyl-CoA(5-) => CO2 + Propanoyl-CoA in the cytosol. Methylmalonyl Coenzyme A Decarboxylase (EC 4.1.1.9), encoded by ECMP0209802_RS07950 or WP_000122080.1. MetaNetX MNXR74464.
- L-erythro-3-Methylmalyl-CoA <=> H2O + H+ + Mesaconyl-CoA in the cytosol. (2R,3S)-2-methylmalyl-CoA hydro-lyase (2-methylfumaryl-CoA-forming), encoded by ECMP0209802_RS10745 or ECMP0209802_RS03250.

Genes: ECMP0209802_RS03595, WP_001296985.1, 1116139.3.448.peg, 1116139.3.453_6.peg, 1116139.3.454_7.peg, 1116139.3.4548_7.peg, 1116139.3.4549_6.peg, 1116139.3.4642_6.peg, 1116139.3.4643_7.peg, WP_000168480.1, ECMP0209802_RS03625, ECMP0209802_RS22945, ECMP0209802_RS04075, ECMP0209802_RS04080, ECMP0209802_RS22940, WP_001252744.1, ECMP0209802_RS03620, WP_001402017.1, ECMP0209802_RS22775, ECMP0209802_RS22085, 1116139.3.4648.peg, ECMP0209802_RS11090, 1116139.3.4645.peg, ECMP0209802_RS03250, ECMP0209802_RS10745, 1116139.3.4644_18.peg, 1116139.3.447.peg, 1116139.3.445_16.peg, 1116139.3.446_15.peg, ECMP0209802_RS11275, ECMP0209802_RS03255, WP_000438743.1, WP_000531953.1, ECMP0209802_RS10740, ECMP0209802_RS07950, WP_000122080.1, 1116139.3.4444.peg

Subsystem: Valine, leucine, and isoleucine metabolism